SRR9222461.asm1 (Gibbons-Lab/2021_microbiome_course_data): Aromatic Compound degradation
Organism: an organism or community that the file does not name
5 reactions and 3 genes.
The model file names no subsystems; reactions are grouped by the subsystem or pathway that their identifiers have in BiGG, VMH, KEGG or MetaCyc, so a group may be only a fragment of its pathway.

1. 4-hydroxybenzoate--coenzyme A ligase, EC 6.2.1.27
   4-Hydroxybenzoate + ATP + CoA => 4 hydroxybenoyl CoA + AMP + Diphosphate  (cytosol)

2. Succinyl:4-hydroxybenzoate CoA transferase
   4-Hydroxybenzoate + Succinyl-CoA <=> 4 hydroxybenoyl CoA + Succinate  (cytosol)
   Genes: k141_77_109

3. Succinyl:benzoate CoA transferase
   Benzoate + 4 H+ + Succinyl-CoA <=> Benzoyl-CoA + Succinate  (cytosol)
   Genes: k141_77_109

4. Phenylitaconyl-CoA hydratase, EC 4.2.1.-
   H2O + E-Phenylitaconyl-CoA <=> (Hydroxymethylphenyl)succinyl-CoA  (cytosol)
   Genes: k141_77_112

5. 2-[hydroxy(phenyl)methyl]-succinyl-CoA dehydrogenase
   (Hydroxymethylphenyl)succinyl-CoA + NAD+ <=> H+ + NADH + O-Succinylbenzoyl-CoA  (cytosol)
   Genes: k141_106_75

Genes: k141_106_75, k141_77_112, k141_77_109